. (ModelSEED/MicrobiomeNotebooks): genome-scale metabolic model of Segatella copri DSM 18205
File Prevotella-copri-DSM-18205-MAF-2 in the GitHub repository ModelSEED/MicrobiomeNotebooks.

The model has 1033 reactions, 1042 metabolites and 610 genes. Metabolites by compartment: cytosol 975, extracellular 67.
The model file names no subsystems; reactions are grouped by the subsystem or pathway that their identifiers have in BiGG, VMH, KEGG or MetaCyc, so a group may be only a fragment of its pathway.

Subsystems (reactions, genes):
- Reactions with no subsystem: 244, 186
- Transport: 76, 74
- Exchange and demand reactions: 71, 0
- Purine metabolism: 61, 40
- Pyrimidine metabolism: 53, 32
- Fatty acid biosynthesis: 38, 12
- Arginine and proline metabolism: 22, 18
- Phenylalanine, tyrosine and tryptophan biosynthesis: 19, 17
- Pentose and glucuronate interconversions: 18, 16
- Galactose metabolism: 18, 13
- Folate biosynthesis: 15, 13
- Methane metabolism: 15, 3
- Alanine, aspartate and glutamate metabolism: 15, 22
- Nicotinate and nicotinamide metabolism: 15, 15
- Lipopolysaccharide biosynthesis: 15, 15
- Cysteine and methionine metabolism: 14, 16
- Glycolysis / Gluconeogenesis: 14, 16
- Valine, leucine and isoleucine biosynthesis: 14, 9
- Lysine biosynthesis: 14, 9
- Terpenoid backbone biosynthesis: 13, 9
- Glycine, serine and threonine metabolism: 13, 15
- Pantothenate and CoA biosynthesis: 12, 9
- Fructose and mannose metabolism: 11, 9
- Amino sugar and nucleotide sugar metabolism: 11, 8
- Pentose phosphate pathway: 11, 9
- Citrate cycle (TCA cycle): 10, 10
- Histidine metabolism: 10, 8
- Riboflavin metabolism: 10, 5
- Porphyrin and chlorophyll metabolism: 10, 3
- One carbon pool by folate: 9, 7
- Starch and sucrose metabolism: 8, 13
- Fatty Acid Degradation: 8, 1
- Thiamine metabolism: 7, 10
- Vitamin B6 metabolism: 7, 6
- Glycerophospholipid metabolism: 7, 1
- Ubiquinone and other terpenoid-quinone biosynthesis: 7, 10
- biotin biosynthesis I: 7, 5
- Peptidoglycan biosynthesis: 6, 5
- Streptomycin biosynthesis: 6, 7
- methanofuran biosynthesis: 6, 0
- Propanoate metabolism: 4, 5
- Pyruvate metabolism: 4, 5
- Biotin metabolism: 4, 2
- Glyoxylate and dicarboxylate metabolism: 4, 2
- archaetidylserine and archaetidylethanolamine biosynthesis: 4, 0
- superpathway of chorismate metabolism: 3, 3
- Taurine and hypotaurine metabolism: 3, 2
- Valine, leucine and isoleucine degradation: 3, 1
- D-Glutamine and D-glutamate metabolism: 3, 3
- Carbon fixation in photosynthetic organisms: 2, 2
- Nitrogen metabolism: 2, 1
- Glutathione metabolism: 2, 5
- Tyrosine metabolism: 2, 1
- D-Alanine metabolism: 2, 2
- aerobic respiration I (cytochrome c): 2, 5
- Sulfur metabolism: 2, 4
- beta-Alanine metabolism: 2, 2
- long-chain fatty acid activation: 2, 3
- Lysine degradation: 2, 1
- thiazole biosynthesis II (aerobic bacteria): 2, 2
- archaetidylinositol biosynthesis: 2, 1
- coenzyme M biosynthesis I: 2, 0
- S-adenosyl-L-methionine cycle I: 1, 1
- superpathway of (Kdo)2-lipid A biosynthesis: 1, 1
- 2-deoxy-D-glucose 6-phosphate degradation: 1, 1
- spermine and spermidine degradation I: 1, 1
- poly(ribitol phosphate) wall teichoic acid biosynthesis I (B. subtilis): 1, 1
- Steroid hormone biosynthesis: 1, 1
- L-lysine biosynthesis I: 1, 1
- 1,3-propanediol biosynthesis (engineered): 1, 1
- rubber biosynthesis: 1, 1
- Butanoate metabolism: 1, 3
- ophiobolin F biosynthesis: 1, 1
- enterobacterial common antigen biosynthesis: 1, 1
- Benzoate degradation: 1, 1
- Carbon fixation pathways in prokaryotes: 1, 2
- Aminobenzoate degradation: 1, 1
- superpathway of histidine, purine, and pyrimidine biosynthesis: 1, 1
- 9-decynoate biosynthesis: 1, 1
- sedoheptulose bisphosphate bypass: 1, 1
- superpathway of purine nucleotides de novo biosynthesis II: 1, 1
- Phenylalanine metabolism: 1, 4
- Sphingolipid metabolism: 1, 1
- lactate biosynthesis (archaea): 1, 1
- superpathway of branched chain amino acid biosynthesis: 1, 1
- thiamine diphosphate biosynthesis I (E. coli): 1, 3
- thiazole biosynthesis I (facultative anaerobic bacteria): 1, 1
- assimilatory sulfate reduction III: 1, 1
- methylerythritol phosphate pathway I: 1, 1
- thioredoxin pathway: 1, 1
- glycogen degradation I: 1, 1
- thiazole component of thiamine diphosphate biosynthesis I: 1, 1
- tetrahydromethanopterin biosynthesis: 1, 1
- phosphopantothenate biosynthesis III (archaebacteria): 1, 1
- Tryptophan metabolism: 1, 0
- aminopropanol phosphate biosynthesis II: 1, 0
- L-lysine degradation VII: 1, 0

Biomass reaction GramNegativeBiomass: 0.0332 DNA + 0.6256 Protein + 0.2202 mRNA + 0.00548423 CoM + 0.00548423 5-O-({[(2S)-1-{[(1S)-1-carboxylato-4-{[(1S)-1-carboxylato-4-{[(1S)-1,3-dicarboxylatopropyl]amino}-4-oxobutyl]amino}-4-oxobutyl]amino}-1-oxopropan-2-yl]oxy}phosphinato)-1-deoxy-1-(8-hydroxy-2,4-dioxo-2H-pyrimido[4,5-b]quinolin-3-id-10(4H)-yl)-D-ribitol + 0.00548423 Calomide + 0.00548423 HTP + 0.00548423 Tetrahydrofolate + 0.00548423 Acetyl-CoA + 0.00548423 CoA + 0.00548423 NAD + 0.00548423 NADH + 0.00548423 NADP + 0.00548423 NADPH + 0.00548423 Succinyl-CoA + 0.00548423 methanofuran b + 0.00548423 Putrescine + 0.00548423 Spermidine + 0.00548423 ACP + 0.0106068 2,3-bis-O-geranylgeranyl-sn-glycero-1-phosphoethanolamine + 0.0106068 (2S)-2,3-bis{[(3R,7R,11R)-3,7,11,15-tetramethylhexadecyl]oxy}propyl (1S,2R,3S,4S,5R,6R)-2,3,4,6-tetrahydroxy-5-(phosphonatooxy)cyclohexyl phosphate + 0.0106068 2,3-O-diphytanyl-sn-glycero-1-phospho-myo-inositol + 0.0106068 2,3-O-phytanyl-sn-glycero-1-phosphoethanolamine + 0.0106068 (2S,8S,12E,16E,20E)-2-azaniumyl-13,17,21,25-tetramethyl-5-oxido-8-{[(2E,6E,10E)-3,7,11,15-tetramethylhexadeca-2,6,10,14-tetraen-1-yl]oxy}-4,6,10-trioxa-5-phosphahexacosa-12,16,20,24-tetraen-1-oate 5-oxide + 0.0106068 (2S,8S,13R,17R,21R)-2-azaniumyl-13,17,21,25-tetramethyl-5-oxido-8-{[(3R,7R,11R)-3,7,11,15-tetramethylhexadecyl]oxy}-4,6,10-trioxa-5-phosphahexacosan-1-oate 5-oxide + 0.00432681 UDP-glucose + 0.00432681 UDP-galactose + 0.00432681 UDP-N-acetyl-D-galactosamine + 0.00432681 UDPglucuronate + 40 ATP + 40 H2O => 0.00548423 Dimethylbenzimidazole + 0.00548423 Cobinamide + 39.9945 ADP + 0.00548423 apo-ACP + 39.9945 Phosphate + 40 H+ + Biomass